Pinene, camphor and geraniol degradation - Bordetella parapertussis Bpp5
KEGG pathway bpar00907
Organism: Bordetella parapertussis Bpp5 (Prokaryotes > Bacteria > Betaproteobacteria > Bordetella)
The steps and any description are KEGG's general ones. This genome's genes are matched to them by orthology.
Only part of this genome's gene assignments is listed here.
Class: Metabolism > Metabolism of terpenoids and polyketides

Reactions:
* 3-Hydroxy-3-(4-methylpent-3-en-1-yl)glutaryl-CoA => 7-Methyl-3-oxo-6-octenoyl-CoA. 3-Hydroxy-3-(4-methylpent-3-en-1-yl)glutaryl-CoA <=> 7-Methyl-3-oxo-6-octenoyl-CoA + Acetate (R08090, EC 4.1.3.4). Catalysed by hydroxymethylglutaryl-CoA lyase: hmgcL (BN117_0238), BN117_0504, BN117_0592, hmgL (BN117_0672), hmgL (BN117_2859).
* 7-Methyl-3-oxo-6-octenoyl-CoA => 5-Methylhex-4-enoyl-CoA. 7-Methyl-3-oxo-6-octenoyl-CoA + CoA <=> 5-Methylhex-4-enoyl-CoA + Acetyl-CoA (R08091, EC 2.3.1.16). Catalysed by acetyl-CoA acyltransferase: BN117_0623, BN117_1494, BN117_2550, BN117_4350.
* (2E)-5-Methylhexa-2,4-dienoyl-CoA => 3-Hydroxy-5-methylhex-4-enoyl-CoA. (2E)-5-Methylhexa-2,4-dienoyl-CoA + H2O <=> 3-Hydroxy-5-methylhex-4-enoyl-CoA (R08093, EC 4.2.1.17). Catalysed by enoyl-CoA hydratase: BN117_4214.
* 5-Methyl-3-oxo-4-hexenoyl-CoA => 3-Methylcrotonyl-CoA. 5-Methyl-3-oxo-4-hexenoyl-CoA + CoA <=> 3-Methylcrotonyl-CoA + Acetyl-CoA (R08095, EC 2.3.1.16). Catalysed by acetyl-CoA acyltransferase: BN117_0623, BN117_1494, BN117_2550, BN117_4350.
* cis-2-Methyl-5-isopropylhexa-2,5-dienoyl-CoA => 3-Hydroxy-2,6-dimethyl-5-methylene-heptanoyl-CoA. cis-2-Methyl-5-isopropylhexa-2,5-dienoyl-CoA + H2O <=> 3-Hydroxy-2,6-dimethyl-5-methylene-heptanoyl-CoA (R06411, EC 4.2.1.17). Catalysed by enoyl-CoA hydratase: BN117_4214.
* trans-2-Methyl-5-isopropylhexa-2,5-dienoyl-CoA => 3-Hydroxy-2,6-dimethyl-5-methylene-heptanoyl-CoA. trans-2-Methyl-5-isopropylhexa-2,5-dienoyl-CoA + H2O <=> 3-Hydroxy-2,6-dimethyl-5-methylene-heptanoyl-CoA (R06412, EC 4.2.1.17). Catalysed by enoyl-CoA hydratase: BN117_4214.
